One subsystem of AGORA2 Bacteroides sp 1 1 30, a genome-scale metabolic model of Bacteroides sp 1 1 30, version 2.01: 62 reactions and 34 genes.

1. 2,3-Cyclic UMP 3-nucleotidohydrolase, EC 3.1.4.16
   2,3-cyclic UMP(1-) + H2O => 3-UMP(2-) + H+  (cytosol)
   Genes: 457387.3.peg.3730 or 457387.3.peg.4650
   MetaNetX MNXR34

2. 2,3-Cyclic CMP 3-nucleotidohydrolase, EC 3.1.4.16
   2,3-Cyclic CMP + H2O => 3-cmp + H+  (cytosol)
   Genes: 457387.3.peg.3730 or 457387.3.peg.4650
   MetaNetX MNXR35

3. 2,3-Cyclic AMP 3-nucleotidohydrolase, EC 3.1.4.16
   2,3-Cyclic AMP + H2O => 3-AMP(2-) + H+  (cytosol)
   Genes: 457387.3.peg.3730 or 457387.3.peg.4650
   MetaNetX MNXR36

4. 2,3-Cyclic GMP 3-nucleotidohydrolase, EC 3.1.4.16
   2,3-Cyclic GMP + H2O => 3-GMP + H+  (cytosol)
   Genes: 457387.3.peg.3730 or 457387.3.peg.4650
   MetaNetX MNXR37

5. Adenylate Kinase, EC 2.7.4.3
   AMP + ATP <=> 2 ADP  (cytosol)
   Genes: 457387.3.4668_17.peg
   Rhea 12976; KEGG R00127; MetaNetX MNXR95450

6. Adentylate Kinase (GTP), EC 2.7.4.10, 2.7.4.4
   AMP + GTP <=> ADP + GDP  (cytosol)
   Genes: 457387.3.4668_17.peg
   MetaNetX MNXR95452

7. ADPribose Diphosphatase, EC 3.6.1.13
   ADPribose + H2O => AMP + 2 H+ + alpha-D-Ribose 5-phosphate  (cytosol)
   Genes: 457387.3.peg.4212
   MetaNetX MNXR95480

8. Adenylyl-Selenate Kinase, EC 2.7.1.25
   Adenylylselenate + ATP => 3-Phosphoadenylylselenate + ADP + H+  (cytosol)
   Genes: 457387.3.peg.3647
   MetaNetX MNXR68294

9. Adenylosuccinate Synthase, EC 6.3.4.4
   L-aspartate + GTP + IMP => N6-(1,2-Dicarboxyethyl)-AMP + GDP + 2 H+ + phosphate  (cytosol)
   Genes: 457387.3.4203.peg
   Rhea 15756; KEGG R01135; MetaNetX MNXR95495

10. AMP nucleosidase, EC 3.2.2.4
   AMP + H2O => Adenine + alpha-D-Ribose 5-phosphate  (cytosol)
   Genes: 457387.3.peg.252
   MetaNetX MNXR68363

11. Purine-Nucleoside Phosphorylase (Adenosine), EC 2.4.2.1
   Adenosine + phosphate <=> Adenine + alpha-D-Ribose 1-phosphate  (cytosol)
   Genes: 457387.3.peg.3901 or 457387.3.peg.4477
   Rhea 27645; KEGG R01561; MetaNetX MNXR103343

12. Purine-Nucleoside Phosphorylase (Xanthosine), EC 2.4.2.-, 2.4.2.1
   phosphate + xanthosine <=> alpha-D-Ribose 1-phosphate + Xanthine  (cytosol)
   Genes: 457387.3.peg.3901 or 457387.3.peg.4477
   Rhea 27641; KEGG R02297; MetaNetX MNXR103349

13. 3, 5-Bisphosphate Nucleotidase, EC 3.1.3.7, 3.1.3.97
   H2O + adenosine 3,5-bismonophosphate(4-) => AMP + phosphate  (cytosol)
   Genes: 457387.3.peg.3645
   Rhea 10043; KEGG R00188; MetaNetX MNXR96321

14. ATPcytidine 5-Phosphotransferase, EC 2.7.1.213, 2.7.1.48
   ATP + Cytidine => ADP + CMP + H+  (cytosol)
   Genes: 457387.3.peg.2917 or 457387.3.peg.4396
   Rhea 24677; KEGG R00513; MetaNetX MNXR97041

15. cytidine kinase (GTP), EC 2.7.1.213, 2.7.1.48
   Cytidine + GTP => CMP + GDP + H+  (cytosol)
   Genes: 457387.3.peg.2917 or 457387.3.peg.4396
   Rhea 28165; KEGG R00517; MetaNetX MNXR97042

16. Cytidylate Kinase (CMP), EC 2.7.4.14, 2.7.4.25
   ATP + CMP <=> ADP + CDP  (cytosol)
   Genes: 457387.3.peg.1184 or 457387.3.peg.1229
   Rhea 11603; KEGG R00512; MetaNetX MNXR97047

17. adenylate kinase (CTP)
   AMP + CTP <=> ADP + CDP  (cytosol)
   Genes: 457387.3.4668_17.peg

18. Nucleoside-Diphosphate Kinase (ATP:CDP), EC 2.7.4.6
   ATP + CDP <=> ADP + CTP  (cytosol)
   Genes: 457387.3.peg.1887
   Rhea 25240; KEGG R00570; MetaNetX MNXR101936

19. ribonucleoside-triphosphate reductase (CTP), EC 1.17.4.2
   CTP + Reduced thioredoxin => dCTP + H2O + Oxidized thioredoxin  (cytosol)
   Genes: 457387.3.peg.1310
   KEGG R02022; MetaNetX MNXR104076

20. adenylate kinase (dCTP)
   AMP + dCTP <=> ADP + dCDP  (cytosol)
   Genes: 457387.3.4668_17.peg

21. Cytidylate Kinase (dCMP), EC 2.7.4.13, 2.7.4.14, 2.7.4.25
   ATP + dCMP <=> ADP + dCDP  (cytosol)
   Genes: 457387.3.peg.1184 or 457387.3.peg.1229
   Rhea 25097; KEGG R01665; MetaNetX MNXR97053

22. Nucleoside-Diphosphate Kinase (ATP:dCDP), EC 2.7.4.6
   ATP + dCDP <=> ADP + dCTP  (cytosol)
   Genes: 457387.3.peg.1887
   Rhea 27681; KEGG R02326; MetaNetX MNXR101939

23. Deoxyguanylate Kinase (dGMP:ATP), EC 2.7.4.12, 2.7.4.13, 2.7.4.8
   ATP + dGMP <=> ADP + dGDP  (cytosol)
   Genes: 457387.3.peg.1321
   Rhea 12700; KEGG R02090; MetaNetX MNXR97320

24. adenylate kinase (dGTP)
   AMP + dGTP <=> ADP + dGDP  (cytosol)
   Genes: 457387.3.4668_17.peg

25. Nucleoside-Diphosphate Kinase (ATP:dGDP), EC 2.7.4.6
   ATP + dGDP <=> ADP + dGTP  (cytosol)
   Genes: 457387.3.peg.1887
   Rhea 27693; KEGG R01857; MetaNetX MNXR96118

26. Nucleoside triphosphate tripolyhydrolase, EC 3.1.5.1
   dGTP + H2O => Deoxyguanosine + triphosphate(5-)  (cytosol)
   Genes: 457387.3.peg.2553 or 457387.3.peg.4869
   MetaNetX MNXR69563

27. adenylate kinase (Inorganic triphosphate), EC 2.7.4.3
   AMP + triphosphate(5-) <=> ADP + Diphosphate  (cytosol)
   Genes: 457387.3.peg.4668
   MetaNetX MNXR480

28. Deoxyuridine Kinase (ATP:Deoxyuridine), EC 2.7.1.145, 2.7.1.21
   ATP + Deoxyuridine => ADP + dUMP + H+  (cytosol)
   Genes: 457387.3.peg.884
   Rhea 28209; KEGG R02099; MetaNetX MNXR97817

29. Thymidylate Synthase, EC 2.1.1.45
   dUMP + 5,10-Methylenetetrahydrofolate => 7,8-Dihydrofolate + dTMP  (cytosol)
   Genes: 457387.3.1242_20.peg
   KEGG R02101; MetaNetX MNXR104889

30. ATP:dUMP Phosphotransferase, EC 3.2.1.18
   ATP + dUMP <=> ADP + dUDP  (cytosol)
   Genes: 457387.3.peg.919
   MetaNetX MNXR70065

31. adenylate kinase (dUTP)
   AMP + dUTP <=> ADP + dUDP  (cytosol)
   Genes: 457387.3.4668_17.peg

32. Nucleoside-Diphosphate Kinase (ATP:dUDP), EC 2.7.4.6
   ATP + dUDP <=> ADP + dUTP  (cytosol)
   Genes: 457387.3.peg.1887
   Rhea 28585; KEGG R02331; MetaNetX MNXR101938

33. Deoxyuridine Phosphorylase, EC 2.4.2.1, 2.4.2.2, 2.4.2.3, 2.4.2.4
   Deoxyuridine + phosphate <=> 2-Deoxy-D-ribose 1-phosphate + uracil  (cytosol)
   Genes: 457387.3.peg.3901 or 457387.3.peg.4477
   Rhea 22827; KEGG R02484; MetaNetX MNXR97818

34. IMP Dehydrogenase, EC 1.1.1.205
   H2O + IMP + NAD+ => H+ + NADH + Xanthosine 5-phosphate  (cytosol)
   Genes: 457387.3.4978_19.peg or 457387.3.796_19.peg
   Rhea 11711; KEGG R01130; MetaNetX MNXR100830

35. GMP Synthase, EC 6.3.5.2
   ATP + L-glutamine + H2O + Xanthosine 5-phosphate => AMP + L-glutamate + GMP + 2 H+ + Diphosphate  (cytosol)
   Genes: 457387.3.1814_17.peg
   Rhea 11683; KEGG R01231; MetaNetX MNXR100384

36. Guanylate Kinase (GMP:ATP), EC 2.7.4.8
   ATP + GMP <=> ADP + GDP  (cytosol)
   Genes: 457387.3.peg.1321
   Rhea 20783; KEGG R00332; MetaNetX MNXR100144

37. guanylate kinase (GMPdATP), EC 2.7.4.8
   dATP + GMP <=> dADP + GDP  (cytosol)
   Genes: 457387.3.peg.1321
   MetaNetX MNXR69139

38. adenylate kinase (dATP)
   AMP + dATP <=> ADP + dADP  (cytosol)
   Genes: 457387.3.4668_17.peg

39. Nucleoside-Diphosphate Kinase (ATP:dADP), EC 2.7.4.6
   ATP + dADP <=> ADP + dATP  (cytosol)
   Genes: 457387.3.peg.1887
   Rhea 27677; KEGG R01137; MetaNetX MNXR101940

40. ATP:AMP Phosphotransferase Ec:2.7.4.11
   ATP + dAMP(2-) <=> ADP + dADP  (cytosol)
   Genes: 457387.3.peg.4668
   MetaNetX MNXR68634

41. 5-Nucleotidase (GMP), EC 3.1.3.5
   GMP + H2O => Guanosine + phosphate  (cytosol)
   Genes: 457387.3.peg.3730 or (457387.3.peg.4424 and 457387.3.peg.4425)
   Rhea 27717; KEGG R01227; MetaNetX MNXR100381

42. 5-Nucleotidase (XMP), EC 3.1.3.5
   H2O + Xanthosine 5-phosphate => phosphate + xanthosine  (cytosol)
   Genes: 457387.3.peg.3730 or (457387.3.peg.4424 and 457387.3.peg.4425)
   Rhea 28533; KEGG R02719; MetaNetX MNXR102029

43. Nucleoside-Diphosphate Kinase (ATP:GDP), EC 2.7.4.6
   ATP + GDP <=> ADP + GTP  (cytosol)
   Genes: 457387.3.peg.1887
   Rhea 27689; KEGG R00330; MetaNetX MNXR96119

44. Nucleoside-Diphosphate Kinase (ATP:UDP), EC 2.7.4.6
   ATP + UDP <=> ADP + UTP  (cytosol)
   Genes: 457387.3.1887_16.peg
   Rhea 25101; KEGG R00156; MetaNetX MNXR101935

45. CTP Synthase (NH3), EC 6.3.4.2
   ATP + Ammonium + UTP => ADP + CTP + 2 H+ + phosphate  (cytosol)
   Genes: 457387.3.peg.3395
   Rhea 16600; KEGG R00571; MetaNetX MNXR96944

46. UTPcytidine 5-phosphotransferase, EC 2.7.1.48
   Cytidine + UTP => CMP + H+ + UDP  (cytosol)
   Genes: 457387.3.peg.2917 or 457387.3.peg.4396
   MetaNetX MNXR73672

47. ribonucleoside-triphosphate reductase (UTP), EC 1.17.4.2
   Reduced thioredoxin + UTP => dUTP + H2O + Oxidized thioredoxin  (cytosol)
   Genes: 457387.3.peg.1310
   KEGG R02023; MetaNetX MNXR104079

48. Uridine triphosphate:AMP phosphotransferase, EC 2.7.4.10
   AMP + UTP <=> ADP + UDP  (cytosol)
   Genes: 457387.3.4668_17.peg
   MetaNetX MNXR73615

49. 5-Nucleotidase (dAMP), EC 3.1.3.5, 3.1.3.89
   dAMP(2-) + H2O => 2-deoxyadenosine + phosphate  (cytosol)
   Genes: 457387.3.peg.3730 or (457387.3.peg.4424 and 457387.3.peg.4425)
   Rhea 29374; KEGG R02088; MetaNetX MNXR102036

50. 5-Nucleotidase (AMP), EC 3.1.3.5
   AMP + H2O => Adenosine + phosphate  (cytosol)
   Genes: 457387.3.peg.3730 or (457387.3.peg.4424 and 457387.3.peg.4425)
   Rhea 29378; KEGG R00183; MetaNetX MNXR102037

51. 5-Nucleotidase (dGMP), EC 3.1.3.5, 3.1.3.89
   dGMP + H2O => Deoxyguanosine + phosphate  (cytosol)
   Genes: 457387.3.peg.3730 or (457387.3.peg.4424 and 457387.3.peg.4425)
   Rhea 29382; KEGG R01968; MetaNetX MNXR102038

52. guanosine-3,5-bis(diphosphate) 3-diphosphatase, EC 3.1.7.2
   H2O + Guanosine 3,5-bis(diphosphate) => GDP + Diphosphate  (cytosol)
   Genes: 457387.3.peg.1990
   MetaNetX MNXR69771

53. ribonucleoside-triphosphate reductase (ATP), EC 1.17.4.2
   ATP + Reduced thioredoxin => dATP + H2O + Oxidized thioredoxin  (cytosol)
   Genes: 457387.3.peg.1310
   KEGG R02014; MetaNetX MNXR104070

54. ribonucleoside-triphosphate reductase (GTP), EC 1.17.4.2
   GTP + Reduced thioredoxin => dGTP + H2O + Oxidized thioredoxin  (cytosol)
   Genes: 457387.3.peg.1310
   KEGG R02020; MetaNetX MNXR104073

55. Sulfate Adenylyltransferase, EC 2.7.7.4
   ATP + H+ + sulfate => 5-adenylyl sulfate(2-) + Diphosphate  (cytosol)
   Genes: 457387.3.3648_10.peg or 457387.3.3649_9.peg
   KEGG R00529; MetaNetX MNXR104240

56. Adenylyl-Sulfate Kinase, EC 2.7.1.25
   5-adenylyl sulfate(2-) + ATP => ADP + H+ + Phosphoadenosine phosphosulfate  (cytosol)
   Genes: 457387.3.3647.peg
   Rhea 24155; KEGG R00509; MetaNetX MNXR95159

57. Thymidine Kinase (ATP:Thymidine), EC 2.7.1.145, 2.7.1.21
   ATP + Thymidine => ADP + dTMP + H+  (cytosol)
   Genes: 457387.3.peg.884
   KEGG R01567; MetaNetX MNXR104885

58. UMP Kinase, EC 2.7.4.14, 2.7.4.22, 2.7.4.4
   ATP + UMP <=> ADP + UDP  (cytosol)
   Genes: 457387.3.peg.919
   KEGG R00158; MetaNetX MNXR105118

59. adenylate kinase (dTTP)
   AMP + dTTP <=> ADP + dTDP  (cytosol)
   Genes: 457387.3.4668_17.peg

60. Nucleoside-Diphosphate Kinase (ATP:dTDP), EC 2.7.4.6
   ATP + dTDP <=> ADP + dTTP  (cytosol)
   Genes: 457387.3.peg.1887
   Rhea 27685; KEGG R02093; MetaNetX MNXR101937

61. ITPcytidine 5-phosphotransferase, EC 2.7.4.14
   Cytidine + ITP(3-) => CMP + H+ + IDP(3-)  (cytosol)
   Genes: 457387.3.peg.1184 or 457387.3.peg.1229
   MetaNetX MNXR73711

62. Nucleoside-Diphosphate Kinase (ATP:IDP), EC 2.7.4.6
   ATP + IDP(3-) <=> ADP + ITP(3-)  (cytosol)
   Genes: 457387.3.peg.1887
   Rhea 30350; KEGG R00722; MetaNetX MNXR101941

Subsystem: Nucleotide interconversion